Plant polysaccharide degradation in Blautia torques ERR2221100
Subsystem of AGORA2 Blautia torques ERR2221100, a genome-scale metabolic model of Blautia torques ERR2221100, version 2.01. It holds 5 reactions and 12 genes.

- H2O + Stachyose ⇌ D-Galactose + Raffinose in the cytosol. a-galactosidase (stachyose) (EC 3.2.1.22), encoded by ERR2221100.contigs.RAST.CDS.1126 or ERR2221100.contigs.RAST.CDS.216 or ERR2221100.contigs.RAST.CDS.2670. MetaNetX MNXR35877.
- H2O + Raffinose → D-Galactose + Sucrose in the cytosol. Raffinose galactohydrolase (EC 3.2.1.22), encoded by ERR2221100.contigs.RAST.CDS.1126 or ERR2221100.contigs.RAST.CDS.216 or ERR2221100.contigs.RAST.CDS.2670. MetaNetX MNXR32322.
- H2O + Sucrose → D-Fructose + D-glucose in the cytosol. sucrose hydrolyzing enzyme (EC 3.2.1.26), encoded by ERR2221100.contigs.RAST.CDS.2671 or ERR2221100.contigs.RAST.CDS.223 or ERR2221100.contigs.RAST.CDS.2566. MetaNetX MNXR93687.
- H2O + Raffinose → D-Fructose + Melibiose in the cytosol. raffinose hydrolyzing enzyme (EC 3.2.1.26), encoded by ERR2221100.contigs.RAST.CDS.1403 or ERR2221100.contigs.RAST.CDS.1218 or ERR2221100.contigs.RAST.CDS.1205 or ERR2221100.contigs.RAST.CDS.2564 or ERR2221100.contigs.RAST.CDS.631 or ERR2221100.contigs.RAST.CDS.2292. MetaNetX MNXR84097.
- H2O + Melibiose → D-Galactose + D-glucose in the cytosol. a-galactosidase (melibiose) (EC 3.2.1.22), encoded by ERR2221100.contigs.RAST.CDS.2670 or ERR2221100.contigs.RAST.CDS.1126 or ERR2221100.contigs.RAST.CDS.216. MetaNetX MNXR93706.

Genes: ERR2221100.contigs.RAST.CDS.2670, ERR2221100.contigs.RAST.CDS.1126, ERR2221100.contigs.RAST.CDS.216, ERR2221100.contigs.RAST.CDS.1403, ERR2221100.contigs.RAST.CDS.1218, ERR2221100.contigs.RAST.CDS.1205, ERR2221100.contigs.RAST.CDS.2564, ERR2221100.contigs.RAST.CDS.631, ERR2221100.contigs.RAST.CDS.2292, ERR2221100.contigs.RAST.CDS.2671, ERR2221100.contigs.RAST.CDS.223, ERR2221100.contigs.RAST.CDS.2566